KBase model GCF_000025945.1: Streptomycin biosynthesis
Organism: Desulfotalea psychrophila LSv54
5 reactions and 6 genes.
The model file names no subsystems; reactions are grouped by the subsystem or pathway that their identifiers have in BiGG, VMH, KEGG or MetaCyc, so a group may be only a fragment of its pathway.

1. dTTP:alpha-D-glucose-1-phosphate thymidylyltransferase, EC 2.7.7.24
   Glucose-1-phosphate + TTP <=> PPi + dTDPglucose  (cytosol)
   Genes: DP_RS00200 and DP_RS11340

2. dTDPglucose 4,6-hydro-lyase, EC 4.2.1.46
   dTDPglucose => H2O + dTDP-4-oxo-6-deoxy-D-glucose  (cytosol)
   Genes: DP_RS00205

3. dTDP-4-dehydro-6-deoxy-D-glucose 3,5-epimerase, EC 5.1.3.13
   dTDP-4-oxo-6-deoxy-D-glucose <=> dTDP-4-oxo-L-rhamnose  (cytosol)
   Genes: DP_RS11350

4. dTDP-6-deoxy-L-mannose:NADP+ 4-oxidoreductase, EC 1.1.1.133
   NADP + dTDP-rhamnose <=> NADPH + H+ + dTDP-4-oxo-L-rhamnose  (cytosol)
   Genes: DP_RS11345

5. ATP:D-glucose 6-phosphotransferase, EC 2.7.1.1, 2.7.1.2
   ATP + D-Glucose <=> ADP + H+ + D-glucose-6-phosphate  (cytosol)
   Genes: DP_RS05330

Genes: DP_RS11350, DP_RS00205, DP_RS00200, DP_RS11340, DP_RS05330, DP_RS11345